One subsystem of iCTH667 (maranasgroup/iCTH669), a genome-scale metabolic model of an organism or community that the file does not name: 4 reactions and 8 genes.
The model file names no subsystems; reactions are grouped by the subsystem or pathway that their identifiers have in BiGG, VMH, KEGG or MetaCyc, so a group may be only a fragment of its pathway.

- H2O_c + UDP N acetylglucosamine c → N Acetyl D mannosamine c + UDP_c in the cytosol. UDP-N-acetyl-D-glucosamine 2-epimerase (Hydrolysis) (EC 5.1.3.14, 3.2.1.183), encoded by CLO1313_RS00970_CDS_1 or CLO1313_RS01165_CDS_1.
- UDP N acetylglucosamine c → UDP N acetyl D galactosamine c in the cytosol. UDP-N-acetylglucosamine 4-epimerase (EC 5.1.3.2, 5.1.3.7), encoded by CLO1313_RS14705_CDS_1 or CLO1313_RS01190_CDS_1 or CLO1313_RS10370_CDS_1.
- Neu5Ac_c + CTP_c → CMP N acetylneuraminate c + H plus c + PPi_c in the cytosol. CTP:N-acylneuraminate cytidylyltransferase (EC 2.7.7.43), encoded by CLO1313_RS01160_CDS_1.
- N Acetylmannosamine 6 phosphate c + H2O_c + H plus c + Phosphoenolpyruvate_c → N Acetylneuraminate 9 phosphate c + Phosphate_c in the cytosol. N-Acetylneuraminate 9-phosphate pyruvate-lyase (pyruvate-phosphorylating) (EC 2.5.1.56, 2.5.1.57), encoded by CLO1313_RS14750_CDS_1 or CLO1313_RS01170_CDS_1.

Genes: CLO1313_RS00970_CDS_1, CLO1313_RS01165_CDS_1, CLO1313_RS14705_CDS_1, CLO1313_RS01190_CDS_1, CLO1313_RS10370_CDS_1, CLO1313_RS01160_CDS_1, CLO1313_RS14750_CDS_1, CLO1313_RS01170_CDS_1

Subsystem: Aminosugar metabolism